# Aminobenzoate degradation - Lacticaseibacillus paracasei LC2W
KEGG pathway lce00627
Organism: Lacticaseibacillus paracasei LC2W (Prokaryotes > Bacteria > Bacilli > Lacticaseibacillus)
Projected from a reference pathway through KEGG orthologs, so not all of it need apply to this organism.
Class: Metabolism > Xenobiotics biodegradation and metabolism

[Reactions]
* Benzoyl phosphate => Benzoate. Benzoyl phosphate + H2O <=> Benzoate + Orthophosphate (R01421, EC 3.6.1.7). Catalysed by acylphosphatase: acyP (LC2W_1851).
* Benzamide => Benzoate. Benzamide + H2O <=> Benzoate + Ammonia (R05590, EC 3.5.1.4). Catalysed by amidase: LC2W_2445.
